AGORA2 Cutibacterium acnes HL063PA1: Phenylpropanoid biosynthesis
Organism: Cutibacterium acnes HL063PA1
4 reactions and 2 genes.

- Coniferaldehyde + H2O + NADP+ <=> Ferulate + 2 H+ + NADPH in the cytosol. Coniferyl aldehyde:NADP oxidoreductase, encoded by HMPREF9611_RS07490 or WP_002518715.1.
- Coniferaldehyde + H2O + NAD+ <=> Ferulate + 2 H+ + NADH in the cytosol. Coniferyl aldehyde:NAD oxidoreductase, encoded by WP_002518715.1 or HMPREF9611_RS07490.
- H2O + NADP+ + Sinapaldehyde <=> 2 H+ + NADPH + Sinapate in the cytosol. sinapoyl aldehyde:NADP oxidoreductase, encoded by HMPREF9611_RS07490 or WP_002518715.1.
- H2O + NAD+ + Sinapaldehyde <=> 2 H+ + NADH + Sinapate in the cytosol. sinapoyl aldehyde:NAD oxidoreductase, encoded by WP_002518715.1 or HMPREF9611_RS07490.

Genes: HMPREF9611_RS07490, WP_002518715.1